# Cysteine and methionine metabolism - Chlamydia muridarum Nigg CM972
KEGG pathway cmur00270
Organism: Chlamydia muridarum Nigg CM972 (Prokaryotes > Bacteria > Chlamydiota > Chlamydia)
Derived from the reference map by orthology, which does not show that the pathway is active here.
Class: Metabolism > Amino acid metabolism

Reactions
- 5'-Methylthioadenosine => S-Methyl-5-thio-D-ribose 1-phosphate. 5'-Methylthioadenosine + Orthophosphate <=> Adenine + S-Methyl-5-thio-D-ribose 1-phosphate (R01402, EC 2.4.2.28). Catalysed by purine-nucleoside/S-methyl-5'-thioadenosine phosphorylase / adenosine deaminase: Y015_01710.
- L-Aspartate => 4-Phospho-L-aspartate. ATP + L-Aspartate <=> ADP + 4-Phospho-L-aspartate (R00480, EC 2.7.2.4). Catalysed by aspartate kinase: Y015_03370.
- 4-Phospho-L-aspartate => L-Aspartate 4-semialdehyde. L-Aspartate 4-semialdehyde + Orthophosphate + NADP+ <=> 4-Phospho-L-aspartate + NADPH + H+ (R02291, EC 1.2.1.11). Catalysed by aspartate-semialdehyde dehydrogenase: Y015_03375.
- 3-Sulfino-L-alanine => 3-Sulfinylpyruvate. 3-Sulfino-L-alanine + 2-Oxoglutarate <=> 3-Sulfinylpyruvate + L-Glutamate (R02619, EC 2.6.1.1). Catalysed by aspartate aminotransferase: Y015_00030.
- L-Cysteine <=> Mercaptopyruvate. L-Cysteine + 2-Oxoglutarate <=> Mercaptopyruvate + Glutamate (R00896, EC 2.6.1.1). Catalysed by aspartate aminotransferase: Y015_00030.
- L-Cysteate <=> 3-Sulfopyruvate. L-Cysteate + 2-Oxoglutarate <=> 3-Sulfopyruvate + L-Glutamate (R02433, EC 2.6.1.1). Catalysed by aspartate aminotransferase: Y015_00030.
- (2R)-3-Sulfolactate <=> 3-Sulfopyruvate. (2R)-3-Sulfolactate + NAD+ <=> 3-Sulfopyruvate + NADH + H+ (R07136, EC 1.1.1.37). Catalysed by malate dehydrogenase: Y015_03440.
